A KEGG organism pathway
Organism: Bacillus subtilis subsp. subtilis OH 131.1 (Prokaryotes > Bacteria > Bacilli > Bacillus)
The steps and any description are KEGG's general ones. This genome's genes are matched to them by orthology.

[Reaction sequence 1]
Step 1: D-Glucose 1-phosphate => dTDP-glucose. dTTP + D-Glucose 1-phosphate <=> Diphosphate + dTDP-glucose (R02328, EC 2.7.7.24). Catalysed by glucose-1-phosphate thymidylyltransferase: Q433_20845.
Step 2: dTDP-glucose => dTDP-4-oxo-6-deoxy-D-glucose. dTDP-glucose <=> dTDP-4-oxo-6-deoxy-D-glucose + H2O (R06513, EC 4.2.1.46). Catalysed by dTDP-glucose 4,6-dehydratase: Q433_20840.
Step 3: dTDP-4-oxo-6-deoxy-D-glucose <=> dTDP-4-dehydro-beta-L-rhamnose (R06514, EC 5.1.3.13). Catalysed by dTDP-4-dehydrorhamnose 3,5-epimerase: Q433_20830.
Step 4: dTDP-4-dehydro-beta-L-rhamnose => dTDP-L-rhamnose. dTDP-L-rhamnose + NADP+ <=> dTDP-4-dehydro-beta-L-rhamnose + NADPH + H+ (R02777, EC 1.1.1.133). Catalysed by dTDP-4-dehydrorhamnose reductase: Q433_20835.

[Compounds on the reference map, across all species]
D-Glucose 1-phosphate; dTDP-4-dehydro-beta-L-rhamnose; dTDP-glucose; dTDP-6-deoxy-beta-L-talose; dTDP-L-rhamnose; dTDP-4-amino-4,6-dideoxy-D-glucose; dTDP-D-glucuronate; dTDP-3,4-dioxo-2,6-dideoxy-D-glucose; dTDP-D-fucose; dTDP-4-dimethylamino-4,6-dideoxy-5-C-methyl-D-allose; dTDP-4-oxo-5-C-methyl-L-rhamnose; dTDP-4-amino-4,6-dideoxy-5-C-methyl-D-allose; dTDP-4-oxo-6-deoxy-D-glucose; dTDP-3-oxo-6-deoxy-D-glucose; dTDP-3-oxo-4,6-dideoxy-D-glucose; dTDP-3-amino-3,4,6-trideoxy-D-glucose; dTDP-D-desosamine; dTDP-6-deoxy-D-allose; dTDP-3-methyl-4-oxo-2,6-dideoxy-L-allose; dTDP-L-mycarose; Maltol; dTDP-L-megosamine; dTDP-L-olivose; dTDP-L-oleandrose; dTDP-4-oxo-2,6-dideoxy-D-glucose; dTDP-3-amino-3,6-dideoxy-D-glucose; dTDP-4-oxo-6-deoxy-D-allose; dTDP-4-oxo-2,6-dideoxy-L-mannose; dTDP-4-oxo-2,6-dideoxy-D-allose; dTDP-D-mycaminose; dTDP-3-amino-2,3,6-trideoxy-4-keto-D-glucose; dTDP-5-dimethyl-L-lyxose; dTDP-3-oxo-2,6-dideoxy-D-glucose; dTDP-2,6-dideoxy-D-kanosamine; dTDP-D-angolosamine; dTDP-4-oxo-2,3,6-trideoxy-D-glucose; dTDP-4-amino-2,3,4,6-tetradeoxy-D-glucose; dTDP-D-forosamine; dTDP-3-methyl-4-oxo-2,6-dideoxy-D-glucose; dTDP-3-amino-3,6-dideoxy-alpha-D-galactopyranose; dTDP-3-dimethylamino-3,6-dideoxy-alpha-D-galactopyranose; dTDP-3-dehydro-6-deoxy-alpha-D-galactopyranose; dTDP-3-acetamido-3,6-dideoxy-alpha-D-galactopyranose; dTDP-alpha-D-fucofuranose; dTDP-3-O-methyl-4-oxo-2,6-dideoxy-L-mannose; dTDP-3-N,N-dimethylamino-2,3,6-trideoxy-4-keto-D-glucose; dTDP-3-N,N-dimethylamino-4-oxo-2,3,6-trideoxy-L-allose; dTDP-4-hydroxyamino-4,6-dideoxy-alpha-D-glucose; dTDP-4-deoxy-4-thio-alpha-D-digitoxose; dTDP-3-O-methyl-beta-L-rhamnose; dTDP-4-oxo-alpha-D-xylose; dTDP-4-oxo-2-deoxy-alpha-D-pentos-2-ene; dTDP-4-oxo-2-deoxy-beta-L-xylose; dTDP-4-amino-2,4-dideoxy-beta-L-xylose; dTDP-4-methylamino-2,4-dideoxy-beta-L-xylose; dTDP-4-ethylamino-3-O-methyl-2,4-dideoxy-L-threo-pentopyranose; dTDP-3-methyl-4-oxo-alpha-D-ribopyranose; dTDP-madurosamine

Name of this pathway: Polyketide sugar unit biosynthesis - Bacillus subtilis subsp. subtilis OH 131.1
KEGG pathway bsus00523
Class: Metabolism > Metabolism of terpenoids and polyketides

[Modules complete in this genome]
* dTDP-L-Rha biosynthesis, Glc-1P => dTDP-L-Rha (M00793)

[Related pathways]
* Novobiocin biosynthesis; Amino sugar and nucleotide sugar metabolism; Streptomycin biosynthesis
